Arginine and proline metabolism in Clostridium dakarense FF1
Subsystem of EMBL GEMs Clostridium dakarense FF1, a genome-scale metabolic model of Clostridium dakarense FF1. It holds 16 reactions and 15 genes.
The model file names no subsystems; reactions are grouped by the subsystem or pathway that their identifiers have in BiGG, VMH, KEGG or MetaCyc, so a group may be only a fragment of its pathway.

1. Adenosylmethionine decarboxylase (ADMDC), EC 4.1.1.50
   S-Adenosyl-L-methionine + H+ -> S-Adenosylmethioninamine + CO2  (cytosol)
   Genes: WP_042275290.1

2. Spermidine synthase (SPMS), EC 2.5.1.16
   S-Adenosylmethioninamine + Putrescine -> 5-Methylthioadenosine + H+ + Spermidine  (cytosol)
   Genes: WP_071162448.1

3. Methylthioadenosine nucleosidase (MTAN), EC 3.2.2.9
   5-Methylthioadenosine + H2O -> 5-Methylthio-D-ribose + Adenine  (cytosol)
   Genes: WP_042271687.1

4. Carbamoyl-phosphate synthase (glutamine-hydrolysing) (CBPS), EC 6.3.5.5
   2 ATP + L-Glutamine + H2O + Bicarbonate -> 2 ADP + Carbamoyl phosphate + L-Glutamate + 2 H+ + Phosphate  (cytosol)
   Genes: WP_042277313.1 and WP_042277316.1

5. Ornithine carbamoyltransferase (OCBT), EC 2.1.3.3
   Carbamoyl phosphate + Ornithine <-> L-Citrulline + H+ + Phosphate  (cytosol)
   Genes: WP_042272803.1 or WP_042277344.1

6. Argininosuccinate synthase (ARGSS), EC 6.3.4.5
   L-Aspartate + ATP + L-Citrulline -> AMP + N(omega)-(L-Arginino)succinate + H+ + Diphosphate  (cytosol)
   Genes: WP_042274880.1 or WP_042274888.1

7. Argininosuccinate lyase (ARGSL), EC 4.3.2.1
   N(omega)-(L-Arginino)succinate <-> L-Arginine + Fumarate  (cytosol)
   Genes: WP_042275672.1

8. Arginine decarboxylase (ARGDC), EC 4.1.1.19
   L-Arginine + H+ -> Agmatine + CO2  (cytosol)
   Genes: WP_042275292.1

9. Agmatinase (AGMT), EC 3.5.3.11
   Agmatine + H2O -> Putrescine + Urea  (cytosol)
   Genes: WP_042275285.1

10. N-acetylglutamate synthase (ACGS), EC 2.3.1.1
   Acetyl-CoA + L-Glutamate -> N-Acetyl-L-glutamate + CoA + H+  (cytosol)
   Genes: WP_042277621.1

11. L-glutamate 5-semialdehyde dehydratase (spontaneous) (G5SADs)
   L-Glutamate 5-semialdehyde -> 1-Pyrroline-5-carboxylate + H+ + H2O  (cytosol)
   Genes: none (spontaneous)

12. Pyrroline-5-carboxylate reductase (P5CR), EC 1.5.1.2
   1-Pyrroline-5-carboxylate + 2 H+ + NADPH -> NADP+ + L-Proline  (cytosol)
   Genes: WP_042274848.1

13. Proline dehydrogenase (PROD2), EC 1.5.99.8
   FAD + L-Proline -> 1-Pyrroline-5-carboxylate + FADH2 + H+  (cytosol)

14. Pyrroline-5-carboxylate reductase(nadh) (P5CRx), EC 1.5.99.8
   1-Pyrroline-5-carboxylate + 2 H+ + NADH -> NAD+ + L-Proline  (cytosol)
   Genes: WP_042274848.1

15. Ornithine cyclodeaminase (ORNCD), EC 4.3.1.12
   Ornithine -> Ammonium + L-Proline  (cytosol)
   Genes: WP_042273432.1

16. Ornithine Decarboxylase (ORNDC), EC 4.1.1.17
   H+ + Ornithine -> CO2 + Putrescine  (cytosol)
   Genes: WP_042275292.1

Genes: WP_042277621.1, WP_042275290.1, WP_042275285.1, WP_042275292.1, WP_042275672.1, WP_042274880.1, WP_042274888.1, WP_042277313.1, WP_042277316.1, WP_042271687.1, WP_042272803.1, WP_042277344.1, WP_042273432.1, WP_042274848.1, WP_071162448.1